# Cardiolipin Biosynthesis CL(18:2(9Z,12Z)/20:2(11Z,14Z)/20:5(5Z,8Z,11Z,14Z,17Z)/18:0) (SMP0658015)

Organism: Rattus norvegicus
Category: Metabolite Pathway / Metabolic
Propagated by homology from SMP02

## Summary
Cardiolipin (CL) is an important component of the inner mitochondrial membrane where it constitutes about 20% of the total lipid composition. It is essential for the optimal function of numerous enzymes that are involved in mitochondrial energy metabolism (Wikipedia). Cardiolipin biosynthesis occurs mainly in the mitochondria, but there also exists an alternative synthesis route for CDP-diacylglycerol that takes place in the endoplasmic reticulum. This second route may supplement this pathway. All membrane-localized enzymes are coloured dark green in the image. First, dihydroxyacetone phosphate (or glycerone phosphate) from glycolysis is used by the cytosolic enzyme glycerol-3-phosphate dehydrogenase [NAD(+)] to synthesize sn-glycerol 3-phosphate. Second, the mitochondrial outer membrane enzyme glycerol-3-phosphate acyltransferase esterifies an acyl-group to the sn-1 position of sn-glycerol 3-phosphate to form 1-acyl-sn-glycerol 3-phosphate (lysophosphatidic acid or LPA). Third, the enzyme 1-acyl-sn-glycerol-3-phosphate acyltransferase converts LPA into phosphatidic acid (PA or 1,2-diacyl-sn-glycerol 3-phosphate) by esterifying an acyl-group to the sn-2 position of the glycerol backbone. PA is then transferred to the inner mitochondrial membrane to continue cardiolipin synthesis. Fourth, magnesium-dependent phosphatidate cytidylyltransferase catalyzes the conversion of PA into CDP-diacylglycerol. Fifth, CDP-diacylglycerol--glycerol-3-phosphate 3-phosphatidyltransferase synthesizes phosphatidylglycerophosphate (PGP). Sixth, phosphatidylglycerophosphatase and protein-tyrosine phosphatase dephosphorylates PGP to form phosphatidylglycerol (PG). Last, cardiolipin synthase catalyzes the synthesis of cardiolipin by transferring a phosphatidyl group from a second CDP-diacylglycerol to PG. It requires a divalent metal cation cofactor.

## References
PMID 15057822, PMID 22673903, PMID 15489334, PMID 15632090